One subsystem of GCF_001421965 (apachecolab/GEM-Generation-Pipeline), a genome-scale metabolic model of an organism or community that the file does not name: 3 reactions and 3 genes.
The model file names no subsystems; reactions are grouped by the subsystem or pathway that their identifiers have in BiGG, VMH, KEGG or MetaCyc, so a group may be only a fragment of its pathway.

1. Aldose 1-epimerase (galactose), EC 5.1.3.3
   Beta D-Galactose -> D-Galactose  (cytosol)
   Genes: WP_055996710.1 or WP_055998723.1

2. IT6PT
   ITP + D-Tagatose 6-phosphate -> H+ + IDP + D-Tagatose 1,6-biphosphate  (cytosol)

3. Raffinose galactohydrolase, EC 3.2.1.22
   H2O + Raffinose -> D-Galactose + Sucrose  (cytosol)
   Genes: WP_056003640.1

Genes: WP_055996710.1, WP_055998723.1, WP_056003640.1

Subsystem: Galactose metabolism